One subsystem of BPE_RA9 (Devlin-Moyer/macaw), a genome-scale metabolic model of an organism or community that the file does not name: 4 reactions and 8 genes.

1. (25S)-3-oxocholest-4-en-26-oyl-CoA racemase, EC 5.1.99.4
   (25S)-3-oxocholest-4-en-26-oyl-CoA ⇌ (25R)-3-oxocholest-4-en-26-oyl-CoA  (system)
   Genes: BP2096 or BP2941

2. 3-oxocholest-4,24-dien-26-oyl-CoA hydratase
   3-oxocholest-4,24-dien-26-oyl-CoA + H2O → 24-hydroxy-3-oxocholest-4-en-26-oyl-CoA  (system)
   Genes: BP3198

3. 3-oxo-23,24-bisnorchol-4-en-17-ol-22-oyl-CoA lyase
   17-hydroxy-3-oxo-4-pregnane-20-carboxyl-CoA → androst-4-ene-3,17-dione + propanoyl-CoA  (system)
   Genes: BP0332 or BP0636 or BP1784 or BP2557

4. 3-oxo-23,24-bisnorchol-4-en-22-oyl-CoA dehydrogenase
   an oxidized electron carrier + 3-oxo-4-pregnene-20-carboxyl-CoA → 3-oxo-4,17-pregnadiene-20-carboxyl-CoA + A(H2)  (system)
   Genes: BP0420

Genes: BP2096, BP2941, BP3198, BP0332, BP0636, BP1784, BP2557, BP0420

Subsystem: cholesterol degradation to androstenedione II (cholesterol dehydrogenase)